Lysine biosynthesis - Streptomyces sp. WP-1
KEGG pathway strw00300
Organism: Streptomyces sp. WP-1 (Prokaryotes > Bacteria > Actinomycetota > Streptomyces)
Derived from the reference map by orthology, which does not show that the pathway is active here.
Only part of this genome's gene assignments is listed here.
Class: Metabolism > Amino acid metabolism

Lysine biosynthesis, succinyl-DAP pathway, aspartate => lysine (module M00016, complete in this genome):
(1) L-Aspartate => 4-Phospho-L-aspartate. ATP + L-Aspartate <=> ADP + 4-Phospho-L-aspartate (R00480, EC 2.7.2.4). Catalysed by aspartate kinase: QHG49_16475.
(2) 4-Phospho-L-aspartate => L-Aspartate 4-semialdehyde. L-Aspartate 4-semialdehyde + Orthophosphate + NADP+ <=> 4-Phospho-L-aspartate + NADPH + H+ (R02291, EC 1.2.1.11). Catalysed by aspartate-semialdehyde dehydrogenase: QHG49_16470, QHG49_23000.
(3) L-Aspartate 4-semialdehyde => (2S,4S)-4-Hydroxy-2,3,4,5-tetrahydrodipicolinate. Reaction R10147.
(4) (2S,4S)-4-Hydroxy-2,3,4,5-tetrahydrodipicolinate => 2,3,4,5-Tetrahydrodipicolinate. 2,3,4,5-Tetrahydrodipicolinate + NAD+ + H2O <=> (2S,4S)-4-Hydroxy-2,3,4,5-tetrahydrodipicolinate + NADH + H+ (R04198, EC 1.17.1.8). Catalysed by 4-hydroxy-tetrahydrodipicolinate reductase: dapB (QHG49_10045). Alternatively: 2,3,4,5-Tetrahydrodipicolinate + NADP+ + H2O <=> (2S,4S)-4-Hydroxy-2,3,4,5-tetrahydrodipicolinate + NADPH + H+ (R04199, EC 1.17.1.8). Catalysed by 4-hydroxy-tetrahydrodipicolinate reductase: dapB.
(5) 2,3,4,5-Tetrahydrodipicolinate => N-Succinyl-2-L-amino-6-oxoheptanedioate. Succinyl-CoA + 2,3,4,5-Tetrahydrodipicolinate + H2O <=> CoA + N-Succinyl-2-L-amino-6-oxoheptanedioate (R04365, EC 2.3.1.117). Catalysed by 2,3,4,5-tetrahydropyridine-2,6-dicarboxylate N-succinyltransferase: dapD (QHG49_26660).
(6) N-Succinyl-2-L-amino-6-oxoheptanedioate <=> N-Succinyl-LL-2,6-diaminoheptanedioate. N-Succinyl-LL-2,6-diaminoheptanedioate + 2-Oxoglutarate <=> N-Succinyl-2-L-amino-6-oxoheptanedioate + L-Glutamate (R04475, EC 2.6.1.17). Catalysed by N-succinyldiaminopimelate aminotransferase: QHG49_16620.
(7) N-Succinyl-LL-2,6-diaminoheptanedioate => LL-2,6-Diaminoheptanedioate. N-Succinyl-LL-2,6-diaminoheptanedioate + H2O <=> Succinate + LL-2,6-Diaminoheptanedioate (R02734, EC 3.5.1.18). Catalysed by succinyl-diaminopimelate desuccinylase: dapE (QHG49_12925).
(8) LL-2,6-Diaminoheptanedioate <=> meso-2,6-Diaminoheptanedioate (R02735, EC 5.1.1.7). Catalysed by diaminopimelate epimerase: dapF (QHG49_09740).
(9) meso-2,6-Diaminoheptanedioate => L-Lysine. meso-2,6-Diaminoheptanedioate <=> L-Lysine + CO2 (R00451, EC 4.1.1.20). Catalysed by diaminopimelate decarboxylase: lysA (QHG49_11870).

Further reactions:
  L-2-Aminoadipate => LysW-gamma-L-alpha-aminoadipate. L-2-Aminoadipate + alpha-Aminoadipate carrier protein LysW + ATP <=> LysW-gamma-L-alpha-aminoadipate + ADP + Orthophosphate (R09775, EC 6.3.2.43). Catalysed by [lysine-biosynthesis-protein LysW]---L-2-aminoadipate ligase: QHG49_20975.
  LysW-gamma-L-alpha-aminoadipyl 6-phosphate => LysW-gamma-L-alpha-aminoadipate 6-semialdehyde. LysW-gamma-L-alpha-aminoadipyl 6-phosphate + NADPH + H+ <=> LysW-gamma-L-alpha-aminoadipate 6-semialdehyde + NADP+ + Orthophosphate (R09777, EC 1.2.1.103). Catalysed by [amino group carrier protein]-6-phospho-L-2-aminoadipate/5-phospho-L-glutamate reductase: argC (QHG49_20980).
  UDP-N-acetylmuramoyl-L-alanyl-gamma-D-glutamyl-meso-2,6-diaminopimelate => UDP-N-acetylmuramoyl-L-alanyl-D-glutamyl-6-carboxy-L-lysyl-D-alanyl-D-alanine. ATP + UDP-N-acetylmuramoyl-L-alanyl-gamma-D-glutamyl-meso-2,6-diaminopimelate + D-Alanyl-D-alanine <=> ADP + Orthophosphate + UDP-N-acetylmuramoyl-L-alanyl-D-glutamyl-6-carboxy-L-lysyl-D-alanyl-D-alanine (R04617, EC 6.3.2.10). Catalysed by UDP-N-acetylmuramoyl-tripeptide--D-alanyl-D-alanine ligase: murF (QHG49_25725).

Modules complete in this genome:
  Lysine biosynthesis, succinyl-DAP pathway, aspartate => lysine (M00016)
